Pathway: Degradation of aromatic compounds - Thiothrix unzii
KEGG pathway tun01220
Organism: Thiothrix unzii (Prokaryotes > Bacteria > other Gammaproteobacteria > Thiothrix)
The steps and any description are KEGG's general ones. This genome's genes are matched to them by orthology.
Only part of this genome's gene assignments is listed here.
Class: Pathway map

## Reactions
2-Hydroxymuconate <=> gamma-Oxalocrotonate (R03966, EC 5.3.2.6). Catalysed by 4-oxalocrotonate tautomerase: J9260_01170.
2-Hydroxy-5-methyl-cis,cis-muconate <=> 2-Oxo-5-methyl-cis-muconate (R05389, EC 5.3.2.6). Catalysed by 4-oxalocrotonate tautomerase: J9260_01170.
Phenol => 4-Hydroxybenzoate. 4-Hydroxybenzoate <=> Phenol + CO2 (R01238, EC 4.1.1.61). Catalysed by flavin prenyltransferase: J9260_02610.
1-Hydroxymethylnaphthalene => 1-Naphthaldehyde. 1-Hydroxymethylnaphthalene + NAD+ <=> 1-Naphthaldehyde + NADH + H+ (R06917, EC 1.1.1.1). Catalysed by S-(hydroxymethyl)glutathione dehydrogenase / alcohol dehydrogenase: J9260_16640.
(2-Naphthyl)methanol => 2-Naphthaldehyde. (2-Naphthyl)methanol + NAD+ <=> 2-Naphthaldehyde + NADH + H+ (R06927, EC 1.1.1.1). Catalysed by S-(hydroxymethyl)glutathione dehydrogenase / alcohol dehydrogenase: J9260_16640.
